A KEGG organism pathway
Organism: Psychrobacter sp. AntiMn-1 (Prokaryotes > Bacteria > other Gammaproteobacteria > Psychrobacter)
The steps and any description are KEGG's general ones. This genome's genes are matched to them by orthology.

Reactions
5-Aminopentanoate <=> 5-Oxopentanoate. 5-Aminopentanoate + 2-Oxoglutarate <=> 5-Oxopentanoate + L-Glutamate (R02274, EC 2.6.1.48). Catalysed by 4-aminobutyrate aminotransferase / (S)-3-amino-2-methylpropionate transaminase / 5-aminovalerate transaminase: AOT82_779.
5-Oxopentanoate <=> Glutarate. 5-Oxopentanoate + NAD+ + H2O <=> Glutarate + NADH + H+ (R02401, EC 1.2.1.20). Catalysed by succinate-semialdehyde dehydrogenase / glutarate-semialdehyde dehydrogenase: AOT82_1130, AOT82_777, AOT82_780.
Glutaryl-CoA => Crotonoyl-CoA. Glutaryl-CoA + Electron-transferring flavoprotein <=> Crotonoyl-CoA + Reduced electron-transferring flavoprotein + CO2 (R02488, EC 1.3.8.6). Catalysed by glutaryl-CoA dehydrogenase: AOT82_785.
Crotonoyl-CoA => (S)-3-Hydroxybutanoyl-CoA. (S)-3-Hydroxybutanoyl-CoA <=> Crotonoyl-CoA + H2O (R03026, EC 4.2.1.17). Catalysed by enoyl-CoA hydratase: AOT82_348; 3-hydroxyacyl-CoA dehydrogenase / enoyl-CoA hydratase / 3-hydroxybutyryl-CoA epimerase: AOT82_721; 3-hydroxyacyl-CoA dehydrogenase / enoyl-CoA hydratase / 3-hydroxybutyryl-CoA epimerase / enoyl-CoA isomerase: AOT82_2140.
(S)-3-Hydroxybutanoyl-CoA <=> Acetoacetyl-CoA. (S)-3-Hydroxybutanoyl-CoA + NAD+ <=> Acetoacetyl-CoA + NADH + H+ (R01975, EC 1.1.1.35). Catalysed by 3-hydroxyacyl-CoA dehydrogenase / enoyl-CoA hydratase / 3-hydroxybutyryl-CoA epimerase: AOT82_721; 3-hydroxyacyl-CoA dehydrogenase / enoyl-CoA hydratase / 3-hydroxybutyryl-CoA epimerase / enoyl-CoA isomerase: AOT82_2140.
Acetoacetyl-CoA => Acetyl-CoA. 2 Acetyl-CoA <=> CoA + Acetoacetyl-CoA (R00238, EC 2.3.1.9). Catalysed by acetyl-CoA C-acetyltransferase: AOT82_1483, AOT82_133, AOT82_722.
D-Lysine <=> 6-Amino-2-oxohexanoate (R13034). Catalysed by D-lysine oxidase: AOT82_84.
[Dihydrolipoyllysine-residue succinyltransferase] S-glutaryldihydrolipoyllysine => Glutaryl-CoA. Glutaryl-CoA + Enzyme N6-(dihydrolipoyl)lysine <=> CoA + [Dihydrolipoyllysine-residue succinyltransferase] S-glutaryldihydrolipoyllysine (R02571, EC 2.3.1.61). Catalysed by 2-oxoglutarate dehydrogenase E2 component (dihydrolipoamide succinyltransferase): AOT82_1683.
Enzyme N6-(dihydrolipoyl)lysine => Enzyme N6-(lipoyl)lysine. Enzyme N6-(dihydrolipoyl)lysine + NAD+ <=> Enzyme N6-(lipoyl)lysine + NADH + H+ (R07618, EC 1.8.1.4). Catalysed by dihydrolipoyl dehydrogenase: AOT82_1681, AOT82_847.
4-Trimethylammoniobutanal => 4-Trimethylammoniobutanoate. 4-Trimethylammoniobutanal + NAD+ + H2O <=> 4-Trimethylammoniobutanoate + NADH + H+ (R03283, EC 1.2.1.3). Catalysed by aldehyde dehydrogenase (NAD+): AOT82_603.

This pathway is Lysine degradation - Psychrobacter sp. AntiMn-1.
KEGG pathway psya00310
Class: Metabolism > Amino acid metabolism
